Sphingomonas_sp__Leaf34_SEED_model (roschlec/phdproject): genome-scale metabolic model of Sphingomonas sp. Leaf34
File fba_sphi34.sbml in the GitHub repository roschlec/phdproject.

The model has 1396 reactions, 1517 metabolites and 823 genes. Metabolites by compartment: cytosol_0 1349, extracellular_0 168.
The model file names no subsystems; reactions are grouped by the subsystem or pathway that their identifiers have in BiGG, VMH, KEGG or MetaCyc, so a group may be only a fragment of its pathway.

Subsystems (reactions, genes):
- Reactions with no subsystem: 360, 308
- Transport: 95, 89
- Exchange and demand reactions: 86, 0
- Purine metabolism: 49, 41
- Porphyrin and chlorophyll metabolism: 40, 32
- Pyrimidine metabolism: 35, 38
- Arginine and proline metabolism: 33, 37
- Fatty acid biosynthesis: 28, 22
- Valine, leucine and isoleucine degradation: 24, 25
- Glycine, serine and threonine metabolism: 24, 36
- Glycolysis / Gluconeogenesis: 22, 31
- Fatty acid elongation: 19, 15
- Cysteine and methionine metabolism: 18, 24
- Pentose and glucuronate interconversions: 18, 23
- Phenylalanine, tyrosine and tryptophan biosynthesis: 18, 19
- Lipopolysaccharide biosynthesis: 18, 3
- Histidine metabolism: 16, 20
- Alanine, aspartate and glutamate metabolism: 16, 18
- Glyoxylate and dicarboxylate metabolism: 16, 26
- Pentose phosphate pathway: 16, 21
- Starch and sucrose metabolism: 14, 22
- Amino sugar and nucleotide sugar metabolism: 14, 14
- Folate biosynthesis: 13, 10
- Vitamin B6 metabolism: 13, 10
- Terpenoid backbone biosynthesis: 13, 11
- Ubiquinone and other terpenoid-quinone biosynthesis: 13, 11
- Nicotinate and nicotinamide metabolism: 12, 12
- Citrate cycle (TCA cycle): 11, 12
- Pantothenate and CoA biosynthesis: 11, 11
- One carbon pool by folate: 11, 8
- Valine, leucine and isoleucine biosynthesis: 11, 8
- Biosynthesis of unsaturated fatty acids: 10, 1
- Propanoate metabolism: 9, 7
- Riboflavin metabolism: 9, 6
- Glycerophospholipid metabolism: 9, 8
- Glutathione metabolism: 8, 13
- Pyruvate metabolism: 8, 13
- Tryptophan metabolism: 8, 10
- beta-Alanine metabolism: 8, 14
- Primary bile acid biosynthesis: 8, 7
- Naphthalene degradation: 8, 6
- Galactose metabolism: 8, 10
- Peptidoglycan biosynthesis: 7, 5
- Streptomycin biosynthesis: 7, 8
- Phenylalanine metabolism: 7, 9
- Lysine biosynthesis: 7, 10
- Fatty Acid Degradation: 7, 19
- Lysine degradation: 6, 7
- Anthocyanin biosynthesis: 6, 1
- Carotenoid biosynthesis: 5, 3
- Thiamine metabolism: 5, 4
- D-Glutamine and D-glutamate metabolism: 5, 7
- Benzoate degradation: 4, 5
- Ether lipid metabolism: 4, 3
- Methane metabolism: 4, 4
- Taurine and hypotaurine metabolism: 4, 4
- Tyrosine metabolism: 4, 6
- Geraniol degradation: 4, 4
- Biotin metabolism: 4, 5
- Fructose and mannose metabolism: 4, 5
- Sphingolipid metabolism: 3, 13
- Limonene and pinene degradation: 3, 2
- alpha-Linolenic acid metabolism: 3, 3
- Nitrogen metabolism: 3, 5
- Inositol phosphate metabolism: 3, 3
- Steroid biosynthesis: 3, 2
- Cyanoamino acid metabolism: 3, 3
- Carbon fixation in photosynthetic organisms: 3, 3
- Aminobenzoate degradation: 3, 5
- Drug metabolism - other enzymes: 3, 5
- Drug metabolism - cytochrome P450: 3, 4
- Butanoate metabolism: 3, 8
- Synthesis and degradation of ketone bodies: 3, 4
- Sulfur metabolism: 3, 3
- Glycerolipid metabolism: 3, 7
- Flavone and flavonol biosynthesis: 2, 2
- Caprolactam degradation: 2, 2
- glycerol-3-phosphate to cytochrome bo oxidase electron transfer: 2, 1
- Phosphonate and phosphinate metabolism: 2, 3
- Carbon fixation pathways in prokaryotes: 2, 5
- D-Arginine and D-ornithine metabolism: 2, 1
- superpathway of chorismate metabolism: 2, 1
- Polycyclic aromatic hydrocarbon degradation: 2, 1
- Chloroalkane and chloroalkene degradation: 2, 4
- Lipid A-core biosynthesis (E. coli K-12): 2, 1
- adenosylcobalamin biosynthesis II (aerobic): 2, 4
- D-Alanine metabolism: 2, 1
- aerobic respiration I (cytochrome c): 2, 6
- Glycosphingolipid biosynthesis - ganglio series: 2, 7
- Zeatin biosynthesis: 2, 1
- long-chain fatty acid activation: 2, 6
- superpathway of purines degradation in plants: 1, 1
- homospermidine biosynthesis: 1, 1
- superpathway of (Kdo)2-lipid A biosynthesis: 1, 2
- (aminomethyl)phosphonate degradation: 1, 1
- Chlorocyclohexane and chlorobenzene degradation: 1, 1
- Tropane, piperidine and pyridine alkaloid biosynthesis: 1, 1
- anaerobic aromatic compound degradation (Thauera aromatica): 1, 1
- iron reduction and absorption: 1, 1
- Ascorbate and aldarate metabolism: 1, 2
- 2-deoxy-D-glucose 6-phosphate degradation: 1, 3
- pyruvate fermentation to opines: 1, 1
- fructan biosynthesis: 1, 1
- glycerol degradation I: 1, 1
- superpathway of phospholipid biosynthesis I (bacteria): 1, 2
- Clavulanic acid biosynthesis: 1, 1
- acetyl-CoA fermentation to butanoate II: 1, 1
- Indole alkaloid biosynthesis: 1, 1
- superoxide radicals degradation: 1, 2
- TCA cycle VII (acetate-producers): 1, 1
- Phenylpropanoid biosynthesis: 1, 1
- rubber biosynthesis: 1, 1
- sophoraflavanone G biosynthesis: 1, 1
- formaldehyde oxidation II (glutathione-dependent): 1, 1
- heterolactic fermentation: 1, 1
- superpathway of phospholipid biosynthesis II (plants): 1, 1
- ATP biosynthesis: 1, 6
- Penicillin and cephalosporin biosynthesis: 1, 3
- lactose degradation II: 1, 5
- Toluene degradation: 1, 3
- ophiobolin F biosynthesis: 1, 2
- Metabolism of xenobiotics by cytochrome P450: 1, 4
- Retinol metabolism: 1, 4
- pyruvate to cytochrome bo oxidase electron transfer: 1, 1
- L-lysine biosynthesis V: 1, 1
- Sesquiterpenoid and triterpenoid biosynthesis: 1, 1
- Atrazine degradation: 1, 1
- superpathway of cytosolic glycolysis (plants), pyruvate dehydrogenase and TCA cycle: 1, 3
- Styrene degradation: 1, 1
- Biosynthesis of siderophore group nonribosomal peptides: 1, 1
- trehalose biosynthesis I: 1, 1
- arsenic detoxification (mammals): 1, 2
- superpathway of histidine, purine, and pyrimidine biosynthesis: 1, 1
- L-cysteine degradation III: 1, 1
- pentose phosphate pathway (oxidative branch) I: 1, 2
- 2'-deoxymugineic acid phytosiderophore biosynthesis: 1, 2

Biomass reaction GramNegativeBiomass auto biomass: 0.010648 Dianteisoheptadecanoylphosphatidylglycerol + 0.50987 Glycine + 0.352233 L-Valine + 0.120677 L-Tyrosine + 0.0761465 L-Cysteine + 0.00309647 TPP + Protein biosynthesis + 0.00309647 10-Formyltetrahydrofolate + 0.154519 L-Phenylalanine + 0.00309647 Pyridoxal phosphate + 0.0250106 Bactoprenyl diphosphate + 0.211073 L-Threonine + DNA replication + 0.00309647 Menaquinone 8 + 0.00309647 Heme + 0.00309647 Cl- + 0.0160207 dGTP + 40.1102 ATP + 0.00309647 NADP + 0.135407 GTP + 0.184355 L-Proline + 35.5403 H2O + 0.010648 Stearoylcardiolipin (B. subtilis) + 0.00309647 NAD + 0.00309647 2-Demethylmenaquinone 8 + 0.00309647 ACP + 0.200831 L-Asparagine + 0.010648 Diisoheptadecanoylphosphatidylethanolamine + 0.0841036 CTP + 0.179456 L-Serine + 0.0792636 L-Histidine + RNA transcription + 0.00309647 Fe2+ + 0.0472019 L-Tryptophan + 0.0250106 core oligosaccharide lipid A + 0.00309647 GSH + 0.00309647 Mg + 0.00309647 Tetrahydrofolate + 0.00309647 Mn2+ + 0.246697 L-Arginine + 0.0908319 UTP + 0.427934 L-Alanine + 0.00309647 CoA + 0.010648 Isoheptadecanoylcardiolipin (B. subtilis) + 0.00309647 Co2+ + 0.00309647 Ca2+ + 0.0160207 dATP + 0.00309647 Cu2+ + 0.010648 Diisoheptadecanoylphosphatidylglycerol + 0.219088 L-Glutamate + 0.00309647 Calomide + 0.010648 Dianteisoheptadecanoylphosphatidylethanolamine + 0.0160207 TTP + 0.00309647 Ubiquinone-8 + 0.00309647 Zn2+ + 0.200831 L-Aspartate + 0.00309647 Putrescine + 0.00309647 Siroheme + 0.00309647 K+ + 0.00309647 5-Methyltetrahydrofolate + 0.010648 Anteisoheptadecanoylcardiolipin (B. subtilis) + 0.00309647 FAD + 0.010648 Phosphatidylglycerol dioctadecanoyl + 0.127801 L-Methionine + 0.0250106 Peptidoglycan polymer (n subunits) + 0.375389 L-Leucine + 0.00309647 Sulfate + 0.00309647 Riboflavin + 0.241799 L-Isoleucine + 0.010648 phosphatidylethanolamine dioctadecanoyl + 0.0160207 dCTP + 0.285438 L-Lysine + 0.00309647 Spermidine + 0.00309647 S-Adenosyl-L-methionine + 0.00309647 fe3 + 0.219088 L-Glutamine => 0.00309647 Cobinamide + 40 H+ + 0.00309647 apo-ACP + 0.484601 PPi + Biomass + 39.9969 Phosphate + 0.0250106 Peptidoglycan polymer (n-1 subunits) + 0.00309647 Dimethylbenzimidazole + 40 ADP

Biomass reaction coreBiomass: 1.8225 NADPH + 0.8977 D-Erythrose4-phosphate + 0.5191 Phosphoenolpyruvate + 3.547 NAD + 41.257 H2O + 3.7478 Acetyl-CoA + 41.257 ATP + 2.8328 Pyruvate + 1.496 3-Phosphoglycerate + 1.7867 Oxaloacetate + 0.0709 D-fructose-6-phosphate + 0.8977 ribose-5-phosphate + 0.129 Glyceraldehyde3-phosphate + 1.0789 2-Oxoglutarate + 0.205 D-glucose-6-phosphate => 3.547 NADH + 1.8225 NADP + 41.257 ADP + 3.7478 CoA + 41.257 Phosphate + 46.6265 H+ + Biomass